nodulatedPlant (diCenzo-Lab/011_2023_Soybean_FBA): bja00790
Organism: an organism or community that the file does not name
15 reactions and 9 genes.
The model file names no subsystems; reactions are grouped by the subsystem or pathway that their identifiers have in BiGG, VMH, KEGG or MetaCyc, so a group may be only a fragment of its pathway.

1. Bacteroid_ADCS
   Bacteroid_chor + Bacteroid_gln__L → Bacteroid_4adcho + Bacteroid_glu__L  (cytosol)
   Genes: Bacteroid_bll2091 and Bacteroid_bll2092

2. Bacteroid_ADCL
   Bacteroid_4adcho → Bacteroid_4abz + Bacteroid_h + Bacteroid_pyr  (cytosol)

3. Bacteroid_DHPS
   Bacteroid_4abz + Bacteroid_6hmhpt ⇌ Bacteroid_dhpt + Bacteroid_h2o  (cytosol)
   Genes: Bacteroid_bll3059

4. Bacteroid_DHFS
   Bacteroid_atp + Bacteroid_dhpt + Bacteroid_glu__L → Bacteroid_adp + Bacteroid_dhf + Bacteroid_h + Bacteroid_pi  (cytosol)
   Genes: Bacteroid_blr0748

5. Bacteroid_DHFR
   Bacteroid_nadp + Bacteroid_thf ⇌ Bacteroid_dhf + Bacteroid_h + Bacteroid_nadph  (cytosol)
   Genes: Bacteroid_bll6510

6. Bacteroid_FOLR2
   Bacteroid_dhf + Bacteroid_nadp ⇌ Bacteroid_fol + Bacteroid_h + Bacteroid_nadph  (cytosol)
   Genes: Bacteroid_bll6510

7. Bacteroid_THFORy
   2 Bacteroid_nadp + Bacteroid_thf ⇌ Bacteroid_fol + 2 Bacteroid_h + 2 Bacteroid_nadph  (cytosol)
   Genes: Bacteroid_bll6510

8. Bacteroid_FAPNTPDH
   Bacteroid_fpymntp + Bacteroid_h2o ⇌ Bacteroid_25dapymntp + Bacteroid_for + Bacteroid_h  (cytosol)
   Genes: Bacteroid_bll5522

9. Bacteroid_GDH
   Bacteroid_25dapymntp ⇌ Bacteroid_daop  (cytosol)
   Genes: Bacteroid_bll5522

10. Bacteroid_AHDHPT
   Bacteroid_daop → Bacteroid_ahdt + Bacteroid_h2o  (cytosol)
   Genes: Bacteroid_bll5522

11. Bacteroid_AKP1
   Bacteroid_ahdt + 3 Bacteroid_h2o → Bacteroid_dhnpt + 3 Bacteroid_pi  (cytosol)
   Genes: Bacteroid_blr0534

12. Bacteroid_DHNPA2
   Bacteroid_dhnpt → Bacteroid_6hmhpt + Bacteroid_gcald  (cytosol)
   Genes: Bacteroid_bll3058

13. Bacteroid_HPPK2
   Bacteroid_6hmhpt + Bacteroid_atp → Bacteroid_6hmhptpp + Bacteroid_amp + Bacteroid_h  (cytosol)
   Genes: Bacteroid_bll3057

14. Bacteroid_DHPS2
   Bacteroid_4abz + Bacteroid_6hmhptpp → Bacteroid_dhpt + Bacteroid_ppi  (cytosol)
   Genes: Bacteroid_bll3059

15. Bacteroid_GTP89H
   Bacteroid_gtp + Bacteroid_h2o → Bacteroid_fpymntp  (cytosol)
   Genes: Bacteroid_bll5522

Genes: Bacteroid_bll2091, Bacteroid_bll2092, Bacteroid_bll5522, Bacteroid_blr0534, Bacteroid_bll6510, Bacteroid_blr0748, Bacteroid_bll3058, Bacteroid_bll3059, Bacteroid_bll3057